# Tyrosine metabolism - Bacillus cereus FRI-35
KEGG pathway bcer00350
Organism: Bacillus cereus FRI-35 (Prokaryotes > Bacteria > Bacilli > Bacillus)
Projected from a reference pathway through KEGG orthologs, so not all of it need apply to this organism.
Class: Metabolism > Amino acid metabolism

Tyrosine degradation, tyrosine => homogentisate (module M00044, partly present)
1. L-Tyrosine => 3-(4-Hydroxyphenyl)pyruvate. L-Tyrosine + 2-Oxoglutarate <=> 3-(4-Hydroxyphenyl)pyruvate + L-Glutamate (R00734, EC 2.6.1.1, 2.6.1.9). Catalysed by aspartate aminotransferase: BCK_00650; histidinol-phosphate aminotransferase: BCK_00785, BCK_20125. Alternatively: L-Tyrosine + H2O + Oxygen <=> 3-(4-Hydroxyphenyl)pyruvate + Ammonia + Hydrogen peroxide (R00729, EC 1.4.3.2). Catalysed by L-amino-acid oxidase: BCK_24490, BCK_24920.
2. 3-(4-Hydroxyphenyl)pyruvate => Homogentisate. 3-(4-Hydroxyphenyl)pyruvate + Oxygen <=> Homogentisate + CO2 (R02521, EC 1.13.11.27). Catalysed by 4-hydroxyphenylpyruvate dioxygenase: BCK_06715.
3. Homogentisate => 4-Maleylacetoacetate. Homogentisate + Oxygen <=> 4-Maleylacetoacetate (R02519, EC 1.13.11.5). Catalysed by homogentisate 1,2-dioxygenase: BCK_06705.
4. 4-Maleylacetoacetate => 4-Fumarylacetoacetate. Reaction R03181. No gene is listed for this step.
5. 4-Fumarylacetoacetate => Acetoacetate + Fumarate. Reaction R01364. No gene is listed for this step.

Further reactions
4-Hydroxyphenylacetate => 3,4-Dihydroxyphenylacetate. 4-Hydroxyphenylacetate + Oxygen + NADH + H+ <=> 3,4-Dihydroxyphenylacetate + NAD+ + H2O (R02698, EC 1.14.14.9). Catalysed by anthranilate 3-monooxygenase (FAD) / 4-hydroxyphenylacetate 3-monooxygenase: BCK_24265.
Succinate semialdehyde => Succinate. Succinate semialdehyde + NAD+ + H2O <=> Succinate + NADH + H+ (R00713, EC 1.2.1.16). Catalysed by succinate-semialdehyde dehydrogenase / glutarate-semialdehyde dehydrogenase: BCK_06275.
Succinate semialdehyde => Succinate. Succinate semialdehyde + NADP+ + H2O <=> Succinate + NADPH + H+ (R00714, EC 1.2.1.16, 1.2.1.79). Catalysed by succinate-semialdehyde dehydrogenase / glutarate-semialdehyde dehydrogenase: BCK_06275.
3-Hydroxyphenylacetate => 3,4-Dihydroxyphenylacetate. 3-Hydroxyphenylacetate + Oxygen + NADH + H+ <=> 3,4-Dihydroxyphenylacetate + NAD+ + H2O (R03299, EC 1.14.14.9). Catalysed by anthranilate 3-monooxygenase (FAD) / 4-hydroxyphenylacetate 3-monooxygenase: BCK_24265.
3,4-Dihydroxyphenylethyleneglycol <=> 3,4-Dihydroxymandelaldehyde. 3,4-Dihydroxyphenylethyleneglycol + NAD+ <=> 3,4-Dihydroxymandelaldehyde + NADH + H+ (R04880, EC 1.1.1.1). Catalysed by S-(hydroxymethyl)glutathione dehydrogenase / alcohol dehydrogenase: BCK_19335; acetaldehyde dehydrogenase / alcohol dehydrogenase: BCK_13340; alcohol dehydrogenase, propanol-preferring: BCK_23500.
